One subsystem of KBase model GCF_001572725.1, a genome-scale metabolic model of Serratia rubidaea: 12 reactions and 13 genes.
The model file names no subsystems; reactions are grouped by the subsystem or pathway that their identifiers have in BiGG, VMH, KEGG or MetaCyc, so a group may be only a fragment of its pathway.

1. N-Acetyl-D-glucosamine-6-phosphate amidohydrolase, EC 3.5.1.25
   H2O + N-Acetyl-D-glucosamine 6-phosphate <-> Acetate + D-Glucosamine phosphate  (cytosol)
   Genes: AXX16_RS19525
   KEGG R02059

2. D-glucosamine-6-phosphate aminohydrolase (ketol isomerizing), EC 3.5.99.6
   H2O + D-Glucosamine phosphate -> NH3 + D-fructose-6-phosphate  (cytosol)
   Genes: AXX16_RS19520
   KEGG R00765

3. D-Glucosamine 1-phosphate 1,6-phosphomutase, EC 5.4.2.10
   D-Glucosamine1-phosphate <-> D-Glucosamine phosphate  (cytosol)
   Genes: AXX16_RS00710
   KEGG R02060

4. UDP-N-acetylmuramate:NADP+ oxidoreductase, EC 1.1.1.158, 1.3.1.98
   NADP + UDP-MurNAc <-> NADPH + H+ + UDP-N-acetylglucosamine enolpyruvate  (cytosol)
   Genes: AXX16_RS01395
   KEGG R03192

5. Phosphoenolpyruvate:UDP-N-acetyl-D-glucosamine 1-carboxyvinyl-transferase, EC 2.5.1.7
   UDP-N-acetylglucosamine + Phosphoenolpyruvate <-> Phosphate + UDP-N-acetylglucosamine enolpyruvate  (cytosol)
   Genes: AXX16_RS05255
   KEGG R00660

6. chitobiose N-acetylglucosaminohydrolase, EC 3.2.1.52
   H2O + Chitobiose -> 2 N-Acetyl-D-glucosamine  (cytosol)
   Genes: AXX16_RS00465 and AXX16_RS19495
   KEGG R00022

7. Acetyl-CoA:D-glucosamine-1-phosphate N-acetyltransferase, EC 2.3.1.157
   Acetyl-CoA + D-Glucosamine1-phosphate -> CoA + H+ + N-Acetyl-D-glucosamine1-phosphate  (cytosol)
   Genes: AXX16_RS02705
   KEGG R05332

8. UTP:N-acetyl-alpha-D-glucosamine-1-phosphate uridylyltransferase, EC 2.7.7.23
   UTP + N-Acetyl-D-glucosamine1-phosphate <-> PPi + UDP-N-acetylglucosamine  (cytosol)
   Genes: AXX16_RS02705
   KEGG R00416

9. UDP-N-acetyl-D-glucosamine 2-epimerase, EC 3.2.1.183, 5.1.3.14
   H2O + UDP-N-acetylglucosamine -> UDP + N-Acetyl-D-mannosamine  (cytosol)
   Genes: AXX16_RS01955
   KEGG R00414

10. UDP-N-acetyl-D-glucosamine 4-epimerase, EC 5.1.3.2, 5.1.3.7
   UDP-N-acetylglucosamine <-> UDP-N-acetyl-D-galactosamine  (cytosol)
   Genes: AXX16_RS17720 and AXX16_RS11700 and AXX16_RS02135
   KEGG R00418

11. UDP-N-acetyl-D-glucosamine 2-epimerase, EC 5.1.3.14
   UDP-N-acetylglucosamine <-> UDP-N-acetyl-D-mannosamine  (cytosol)
   Genes: AXX16_RS01955
   KEGG R00420

12. UDP-N-acetyl-D-mannosamine:NAD+ 1-oxidoreductase, EC 1.1.1.-, 1.1.1.336
   H2O + 2 NAD + UDP-N-acetyl-D-mannosamine <-> 2 NADH + 3 H+ + UDP-N-acetyl-D-mannosaminouronate  (cytosol)
   Genes: AXX16_RS01950
   KEGG R03317

Subsystem: Amino sugar and nucleotide sugar metabolism